D-Glutamine and D-glutamate metabolism in Bacteroides sp. CAG:545
Subsystem of 1262742.0 (lanl/friendlyNets), a genome-scale metabolic model of Bacteroides sp. CAG:545. It holds 3 reactions and 3 genes.
The model file names no subsystems; reactions are grouped by the subsystem or pathway that their identifiers have in BiGG, VMH, KEGG or MetaCyc, so a group may be only a fragment of its pathway.

reaction | equation | compartment | EC | gene rule | PMID
UDP-N-acetylmuramate:L-alanine ligase (ADP-forming) | UDP-MurNAc + ATP + L-Alanine → UDP-N-acetylmuramoyl-L-alanine + ADP + Phosphate + H+ | cytosol | 6.3.2.8 | CCZ45013.1 | -
UDP-N-acetylmuramoyl-L-alanine:D-glutamate ligase(ADP-forming) | D-Glutamate + ATP + UDP-N-acetylmuramoyl-L-alanine → ADP + Phosphate + H+ + UDP-N-acetylmuramoyl-L-alanyl-D-glutamate | cytosol | 6.3.2.9 | CCZ45009.1 | -
glutamate racemase | L-Glutamate ⇌ D-Glutamate | cytosol | 5.1.1.3 | CCZ44128.1 | -